One subsystem of Brevundimonas-naejangsanensis (paromita98/RECONSTRUCTION-OF-GENOME-SCALE-METABOLIC-MODEL), a genome-scale metabolic model of Brevundimonas naejangsanensis: 4 reactions and 3 genes.

- NAD + Glycolate => H+ + Glyoxalate + NADH in the cytosol. Glycolate:NAD+ oxidoreductase (EC 1.1.1.29), encoded by NZ_CP032707_1_980260_979289. KEGG R00717; MetaNetX MNXR100331.
- H2O + Glyoxalate + Acetyl-CoA => H+ + CoA + L-Malate in the cytosol. acetyl-CoA:glyoxylate C-acetyltransferase (thioester-hydrolysing, carboxymethyl-forming) (EC 2.3.3.9, 4.1.3.2), encoded by NZ_CP032707_1_1972974_1975094. KEGG R00472; MetaNetX MNXR101347.
- NAD + Glycerate <=> H+ + NADH + Hydroxypyruvate in the cytosol. D-Glycerate:NAD+ 2-oxidoreductase (EC 1.1.1.29), no gene assigned. KEGG R01388; MetaNetX MNXR100325.
- D-Xylonate => H2O + 2-Dehydro-3-deoxy-D-xylonate in the cytosol. D-Xylonate hydro-lyase (EC 4.2.1.82), encoded by NZ_CP032707_1_1287361_1285694. KEGG R02429; MetaNetX MNXR107501.

Subsystem: D-xylose degradation IV